Pathway: Monobactam biosynthesis - Streptococcus intermedius B196
KEGG pathway sib00261
Organism: Streptococcus intermedius B196 (Prokaryotes > Bacteria > Bacilli > Streptococcus)
Projected from a reference pathway through KEGG orthologs, so not all of it need apply to this organism.
Class: Metabolism > Biosynthesis of other secondary metabolites

Monobactams are beta-lactam antibiotics containing a monocyclic beta-lactam nucleus, which is structurally different from penicillin and cephalosporin core structures with another fused ring. This diagram shows biosynthesis of nocardicin A, a naturally occurring monobactam, via the pentapeptide formed by condensation of L-4-hydroxyphenylglycine (L-pHPG), L-arginine and L-serine. Other naturally occurring monobactams are also shown but the biosynthetic pathway is not yet fully characterized. Sulfazecin and other 3-aminomonobactamic acid derivatives are derived from serine or threonine, and tabtoxinine-beta-lactam is a phytotoxin. Aztreonam, a synthetic monobactam originally isolated as SQ 26,180 from Chromobacterium violaceum, is the first clinically used monobactam.

Reactions
- L-Aspartate => 4-Phospho-L-aspartate. ATP + L-Aspartate <=> ADP + 4-Phospho-L-aspartate (R00480, EC 2.7.2.4). Catalysed by aspartate kinase: lysC (SIR_1444).
- Pyruvate + L-Aspartate 4-semialdehyde => (2S,4S)-4-Hydroxy-2,3,4,5-tetrahydrodipicolinate. L-Aspartate 4-semialdehyde + Pyruvate <=> (2S,4S)-4-Hydroxy-2,3,4,5-tetrahydrodipicolinate + H2O (R10147, EC 4.3.3.7). Catalysed by 4-hydroxy-tetrahydrodipicolinate synthase: dapA (SIR_0644).
- (2S,4S)-4-Hydroxy-2,3,4,5-tetrahydrodipicolinate => 2,3,4,5-Tetrahydrodipicolinate. 2,3,4,5-Tetrahydrodipicolinate + NAD+ + H2O <=> (2S,4S)-4-Hydroxy-2,3,4,5-tetrahydrodipicolinate + NADH + H+ (R04198, EC 1.17.1.8). Catalysed by 4-hydroxy-tetrahydrodipicolinate reductase: dapB (SIR_0514).
- (2S,4S)-4-Hydroxy-2,3,4,5-tetrahydrodipicolinate => 2,3,4,5-Tetrahydrodipicolinate. 2,3,4,5-Tetrahydrodipicolinate + NADP+ + H2O <=> (2S,4S)-4-Hydroxy-2,3,4,5-tetrahydrodipicolinate + NADPH + H+ (R04199, EC 1.17.1.8). Catalysed by 4-hydroxy-tetrahydrodipicolinate reductase: dapB.

Other genes on the map
- asd (SIR_0643): aspartate-semialdehyde dehydrogenase [K00133; EC 1.2.1.11]
